28141.1048 (emmamglass/ProbioticsAndWomensHealth): Sulfur metabolism
Organism: Cronobacter sakazakii
9 reactions and 20 genes.
The model file names no subsystems; reactions are grouped by the subsystem or pathway that their identifiers have in BiGG, VMH, KEGG or MetaCyc, so a group may be only a fragment of its pathway.
The model names genes by KEGG entries, such as csz:CSSP291_19885. These are probably homologs, not this organism's own genes.

1. thiosulfate:cyanide sulfurtranserase (rxn01416_c), EC 2.8.1.1
   HCN + H2S2O3 <=> Thiocyanate + Sulfite + H+  (cytosol)
   Genes: csz:CSSP291_19885 or esa:ESA_00734 or ftu:FTT_1748

2. Sulfite:ferricytochrome-c oxidoreductase (rxn00378_c), EC 1.8.2.1
   H2O + Sulfite + 2 Cytochrome c3+ <=> Sulfate + 3 H+ + 2 Cytochrome c2+  (cytosol)
   Genes: pue:FV140_19685

3. hydrogen-sulfide:flavocytochrome c oxidoreductase (rxn16341_c), EC 1.8.2.3
   2 Cytochrome c3+ + H2S <=> S + H+ + 2 Cytochrome c2+  (cytosol)
   Genes: dug:HH213_09570

4. Phosphoadenylyl-Sulfate Reductase (Thioredoxin) (rxn33736_c), EC 1.8.4.8
   3-phosphoadenylylsulfate + trdrd <=> Adenosine 3-5-bisphosphate + H+ + Sulfite + trdox  (cytosol)
   Genes: metc:MTCT_0429 or esa:ESA_00536

5. alkanesulfonate, reduced-FMN:oxygen oxidoreductase (rxn07204_c), EC 1.14.14.5
   Alkanesulfonate + O2 + FMNH2 <=> H2O + FMN + Sulfite + RCHO  (cytosol)
   Genes: pam:PANA_1376 or csj:CSK29544_03714 or esa:ESA_02403

6. Sulfite Reductase (Ferredoxin) (rxn32796_c), EC 1.8.7.1
   6 H+ + Sulfite + 6 Reducedferredoxin <=> 3 H2O + H2S + 6 Oxidizedferredoxin  (cytosol)
   Genes: ppn:Palpr_1617

7. 3'-Phospho-5'-Adenylyl Sulfate 3'-Phosphohydrolase (rxn33222_c), EC 3.1.3.7
   3-phosphoadenylylsulfate + H2O => Phosphate + APS  (cytosol)
   Genes: csj:CSK29544_01488

8. dimethyl sulfide:menaquinone oxidoreductase (rxn16343_c), EC 1.8.5.3
   Methyl sulfide + H2O + mql7 <=> DMSO + Menaquinol  (cytosol)
   Genes: esa:ESA_01745 or sfg:AV650_13215 or csj:CSK29544_03193 or lri:NCTC12151_02829 or esa:ESA_01918 or csj:CSK29544_03060 or csj:CSK29544_03195

9. thiosulfate:6-decylubiquinone oxidoreductase (rxn04961_c), EC 1.8.5.2
   Decylubiquinone + 2 H2S2O3 <=> Decylubiquinol + Tetrathionate  (cytosol)
   Genes: clg:Calag_1231